One subsystem of Achromobacter xylosoxidans GCF_002192695.1 (cristalzucsd/Achromobacter_xylosoxidans), a genome-scale metabolic model of Achromobacter xylosoxidans: 6 reactions.
The model file names no subsystems; reactions are grouped by the subsystem or pathway that their identifiers have in BiGG, VMH, KEGG or MetaCyc, so a group may be only a fragment of its pathway.

Boundary reactions, cytoplasm, leaves the system: S-Adenosyl-4-methylthio-2-oxobutanoate; 5'-deoxyribose; Oxamate; Aminoacetaldehyde; P-Cresol; (2R,4S)-2-methyl-2,3,3,4-tetrahydroxytetrahydrofuran.

Subsystem: Intracellular demand